Reactions with no subsystem in Komagataella phaffii GS115 (part 34 of 129)
Subsystem of modelPP_Glucoseoxidase (edkerk/pcSecYeastSpecies), a genome-scale metabolic model of Komagataella phaffii GS115. It holds 18094 reactions and 849 genes.

5741. PAS chr2-2 0039 M8 GLNG Golgi N linked glycosylation I sec Och1p complex (PAS_chr2-2_0039_GLNG_Golgi_N_linked_glycosylation_I_sec_Och1p_complex)
   GDP-D-mannose + PAS_chr2-2_0039_M8 => GDP + PAS_chr2-2_0039_M8_GNG_G1  (Golgi)

5742. PAS chr2-2 0039 M8 GLNG Golgi N linked glycosylation II sec MPOLI complex (PAS_chr2-2_0039_GLNG_Golgi_N_linked_glycosylation_II_sec_MPOLI_complex)
   1.8 GDP-D-mannose + PAS_chr2-2_0039_M8_GNG_G1 => 1.8 GDP + PAS_chr2-2_0039_M8_GNG_G2  (Golgi)

5743. PAS chr2-2 0039 M8 GLNG Golgi N linked glycosylation III sec MPoLII complex (PAS_chr2-2_0039_GLNG_Golgi_N_linked_glycosylation_III_sec_MPoLII_complex)
   6 GDP-D-mannose + PAS_chr2-2_0039_M8_GNG_G2 => 6 GDP + PAS_chr2-2_0039_M8_GNG_G3  (Golgi)

5744. PAS chr2-2 0039 M8 GLNG Golgi N linked glycosylation II sec Mnn2pA complex (PAS_chr2-2_0039_GLNG_Golgi_N_linked_glycosylation_II_sec_Mnn2pA_complex)
   0.2 GDP-D-mannose + PAS_chr2-2_0039_M8_GNG_G3 => 0.2 GDP + PAS_chr2-2_0039_M8_GNG_G4  (Golgi)

5745. PAS_chr2-2_0039_M8_GNG_G4 Mature (PAS_chr2-2_0039_Mature)
   PAS_chr2-2_0039_M8_GNG_G4 => PAS_chr2-2_0039_M8_GNG_G4_mature  (Golgi)

5746. PAS chr2-2 0039 M8 GLNG Golgi N linked glycosylation II sec Mnn2pB complex (PAS_chr2-2_0039_GLNG_Golgi_N_linked_glycosylation_II_sec_Mnn2pB_complex)
   0.2 GDP-D-mannose + PAS_chr2-2_0039_M8_GNG_G3 => 0.2 GDP + PAS_chr2-2_0039_M8_GNG_G4  (Golgi)

5747. PAS chr2-2 0039 M8 GLNG Golgi N linked glycosylation II sec Mnn2pC complex (PAS_chr2-2_0039_GLNG_Golgi_N_linked_glycosylation_II_sec_Mnn2pC_complex)
   0.2 GDP-D-mannose + PAS_chr2-2_0039_M8_GNG_G3 => 0.2 GDP + PAS_chr2-2_0039_M8_GNG_G4  (Golgi)

5748. PAS chr2-2 0044 ERAD misfold sec Kar2p complex (PAS_chr2-2_0044_misfold_ERAD_sec_Kar2p_complex)
   11 ATP + 11 H2O + PAS_chr2-2_0044 => 11 ADP + 11 Phosphate + 11 H+ + PAS_chr2-2_0044_misf  (endoplasmic reticulum)

5749. PAS_chr2-2_0044_ERAD2B
   PAS_chr2-2_0044_misf => PAS_chr2-2_0044_misf_G1  (endoplasmic reticulum)

5750. PAS_chr2-2_0044_ER no real function3 (PAS_chr2-2_0044_ERAD3B)
   PAS_chr2-2_0044_misf_G1 => PAS_chr2-2_0044_misf_G2  (endoplasmic reticulum)

5751. PAS_chr2-2_0044_ER no real function4 (PAS_chr2-2_0044_ERAD4B)
   PAS_chr2-2_0044_misf_G2 => PAS_chr2-2_0044_misf_G3  (endoplasmic reticulum)

5752. PAS chr2-2 0044 GPImisfoldII (PAS_chr2-2_0044_ERAD5B)
   PAS_chr2-2_0044_misf_G3 => PAS_chr2-2_0044_misf_G4  (endoplasmic reticulum)

5753. PAS chr2-2 0044 sec Ubc6p Ubc7p Hrd1p Hrd3p Der1p complex (PAS_chr2-2_0044_ERADM_sec_Ubc6p_Ubc7p_Hrd1p_Hrd3p_Der1p_complex)
   PAS_chr2-2_0044_misf_G4 => PAS_chr2-2_0044_misf_G5  (endoplasmic reticulum)

5754. PAS_chr2-2_0044_ERADM2_sec_Ubc6p_Ubc7p_Doa10p_complex
   PAS_chr2-2_0044_misf_G4 => PAS_chr2-2_0044_misf_G5  (endoplasmic reticulum)

5755. PAS_chr2-2_0044_cycle_accumulation
   PAS_chr2-2_0044_misf => PAS_chr2-2_0044_misf2  (endoplasmic reticulum)

5756. PAS chr2-2 0044 cycle accumulation sec acc kar2p complex (PAS_chr2-2_0044_cycle_accumulation_sec_acc_Kar2p_complex)
   110 ATP + 110 H2O + PAS_chr2-2_0044_misf2 => 110 ADP + 110 Phosphate + 110 H+ + PAS_chr2-2_0044_misfolding_acc  (endoplasmic reticulum)

5757. PAS chr2-2 0044 ERAD sec Dsk2p Rad23p Uba1p complex (PAS_chr2-2_0044_ERAD7C_sec_Dsk2p_Rad23p_Uba1p_complex)
   PAS_chr2-2_0044_misf_G6 => PAS_chr2-2_0044_misfolding  (cytoplasm)

5758. PAS_chr2-2_0044_degradation_misfolding_c
   PAS_chr2-2_0044_misfolding => PAS_chr2-2_0044_subunit  (cytoplasm)

5759. r_PAS_chr2-2_0044_subunit_degradation
   529 H2O + 529 ATP + PAS_chr2-2_0044_subunit => 529 H+ + 529 Phosphate + 14 L-Glutamine + 16 L-Glutamate + 529 ADP + 9 L-Methionine + 21 L-Serine + 20 L-Alanine + 14 L-Aspartate + 24 Glycine + 18 L-Asparagine + 8 L-Arginine + 6 L-Tryptophan + 40 L-Phenylalanine + 22 L-Lysine + 20 L-Tyrosine + 25 L-Threonine + 9 L-Cysteine + 45 L-Leucine + 7 L-Histidine + 35 L-Valine + 11 L-Proline + 44 L-Isoleucine  (cytoplasm)

5760. PAS_chr2-2_0044_COPII_TransM_ERGL1B_sec_Sec12p_Sar1p_Sec23p_Sec24p_Bet1p_Bos1p_complex Pre budding complex forming for soluble proteins (PAS_chr2-2_0044_COPII_TransM_ERGL1B_sec_Sec12p_Sar1p_Sec23p_Sec24p_Bet1p_Bos1p_complex)
   H2O + GTP + PAS_chr2-2_0044 => Phosphate + H+ + GDP + PAS_chr2-2_0044_COP_coated  (endoplasmic reticulum)

5761. PAS_chr2-2_0044_COPII_TransM_ERGL1B_sec_Sec12p_Sar1p_Shl23p_Lst1p_Bet1p_Bos1p_complex Pre budding complex forming for soluble proteins (PAS_chr2-2_0044_COPII_TransM_ERGL1B_sec_Sec12p_Sar1p_Shl23p_Lst1p_Bet1p_Bos1p_complex)
   H2O + GTP + PAS_chr2-2_0044 => Phosphate + H+ + GDP + PAS_chr2-2_0044_COP_coated  (endoplasmic reticulum)

5762. PAS_chr2-2_0044 Mature (PAS_chr2-2_0044_Mature)
   PAS_chr2-2_0044 => PAS_chr2-2_0044_mature  (Golgi)

5763. PAS_chr2-2_0048_DSB_PDI_BIP_NEFS_complex Formation of folding complex with Kar2ATP and disulfide bond formation (PAS_chr2-2_0048_DSB_sec_BIP_NEFS_complex)
   12.15 ATP + 12.15 H2O + PAS_chr2-2_0048 => 12.15 ADP + 12.15 Phosphate + 12.15 H+ + PAS_chr2-2_0048_Kar2ATPcplx  (endoplasmic reticulum)

5764. PAS_chr2-2_0048_degradation_misfolding_c
   PAS_chr2-2_0048_misfolding => PAS_chr2-2_0048_subunit  (cytoplasm)

5765. r_PAS_chr2-2_0048_subunit_degradation
   631 H2O + 631 ATP + PAS_chr2-2_0048_subunit => 631 H+ + 631 Phosphate + 14 L-Glutamine + 39 L-Glutamate + 631 ADP + 9 L-Methionine + 21 L-Serine + 44 L-Alanine + 23 L-Aspartate + 55 Glycine + 18 L-Asparagine + 18 L-Arginine + 2 L-Tryptophan + 18 L-Phenylalanine + 39 L-Lysine + 11 L-Tyrosine + 30 L-Threonine + 5 L-Cysteine + 33 L-Leucine + 14 L-Histidine + 40 L-Valine + 15 L-Proline + 39 L-Isoleucine  (cytoplasm)

5766. PAS chr2-2 0048 DSB OG M1 GLOG Golgi O linked manosylation I sec KTR complex (PAS_chr2-2_0048_GLOG_Golgi_O_linked_manosylation_I_sec_KTR_complex)
   2 GDP-D-mannose + PAS_chr2-2_0048_DSB_OG_M1 => 2 GDP + PAS_chr2-2_0048_DSB_OG_M1_GOG_G1  (Golgi)

5767. PAS_chr2-2_0048_DSB_OG_M1_GOG_G1 Mature (PAS_chr2-2_0048_Mature)
   PAS_chr2-2_0048_DSB_OG_M1_GOG_G1 => PAS_chr2-2_0048_DSB_OG_M1_GOG_G1_mature  (Golgi)

5768. PAS chr2-2 0063 ERAD misfold sec Kar2p complex (PAS_chr2-2_0063_misfold_ERAD_sec_Kar2p_complex)
   7 ATP + 7 H2O + PAS_chr2-2_0063 => 7 ADP + 7 Phosphate + 7 H+ + PAS_chr2-2_0063_misf  (endoplasmic reticulum)

5769. PAS_chr2-2_0063_ERAD2B
   PAS_chr2-2_0063_misf => PAS_chr2-2_0063_misf_G1  (endoplasmic reticulum)

5770. PAS_chr2-2_0063_ER no real function3 (PAS_chr2-2_0063_ERAD3B)
   PAS_chr2-2_0063_misf_G1 => PAS_chr2-2_0063_misf_G2  (endoplasmic reticulum)

5771. PAS_chr2-2_0063_ER no real function4 (PAS_chr2-2_0063_ERAD4B)
   PAS_chr2-2_0063_misf_G2 => PAS_chr2-2_0063_misf_G3  (endoplasmic reticulum)

5772. PAS chr2-2 0063 GPImisfoldII (PAS_chr2-2_0063_ERAD5B)
   PAS_chr2-2_0063_misf_G3 => PAS_chr2-2_0063_misf_G4  (endoplasmic reticulum)

5773. PAS chr2-2 0063 sec Ubc6p Ubc7p Hrd1p Hrd3p Der1p complex (PAS_chr2-2_0063_ERADM_sec_Ubc6p_Ubc7p_Hrd1p_Hrd3p_Der1p_complex)
   PAS_chr2-2_0063_misf_G4 => PAS_chr2-2_0063_misf_G5  (endoplasmic reticulum)

5774. PAS_chr2-2_0063_ERADM2_sec_Ubc6p_Ubc7p_Doa10p_complex
   PAS_chr2-2_0063_misf_G4 => PAS_chr2-2_0063_misf_G5  (endoplasmic reticulum)

5775. PAS_chr2-2_0063_cycle_accumulation
   PAS_chr2-2_0063_misf => PAS_chr2-2_0063_misf2  (endoplasmic reticulum)

5776. PAS chr2-2 0063 cycle accumulation sec acc kar2p complex (PAS_chr2-2_0063_cycle_accumulation_sec_acc_Kar2p_complex)
   70 ATP + 70 H2O + PAS_chr2-2_0063_misf2 => 70 ADP + 70 Phosphate + 70 H+ + PAS_chr2-2_0063_misfolding_acc  (endoplasmic reticulum)

5777. PAS chr2-2 0063 ERAD sec Dsk2p Rad23p Uba1p complex (PAS_chr2-2_0063_ERAD7C_sec_Dsk2p_Rad23p_Uba1p_complex)
   PAS_chr2-2_0063_misf_G6 => PAS_chr2-2_0063_misfolding  (cytoplasm)

5778. PAS_chr2-2_0063_degradation_misfolding_c
   PAS_chr2-2_0063_misfolding => PAS_chr2-2_0063_subunit  (cytoplasm)

5779. r_PAS_chr2-2_0063_subunit_degradation
   379 H2O + 379 ATP + PAS_chr2-2_0063_subunit => 379 H+ + 379 Phosphate + 7 L-Glutamine + 18 L-Glutamate + 379 ADP + 10 L-Methionine + 19 L-Serine + 27 L-Alanine + 15 L-Aspartate + 19 Glycine + 8 L-Asparagine + 16 L-Arginine + 2 L-Tryptophan + 11 L-Phenylalanine + 22 L-Lysine + 10 L-Tyrosine + 14 L-Threonine + 4 L-Cysteine + 32 L-Leucine + 3 L-Histidine + 28 L-Valine + 16 L-Proline + 12 L-Isoleucine  (cytoplasm)

5780. PAS_chr2-2_0063_COPII_TransM_ERGL1B_sec_Sec12p_Sar1p_Sec23p_Sec24p_Bet1p_Bos1p_complex Pre budding complex forming for soluble proteins (PAS_chr2-2_0063_COPII_TransM_ERGL1B_sec_Sec12p_Sar1p_Sec23p_Sec24p_Bet1p_Bos1p_complex)
   H2O + GTP + PAS_chr2-2_0063 => Phosphate + H+ + GDP + PAS_chr2-2_0063_COP_coated  (endoplasmic reticulum)

5781. PAS_chr2-2_0063_COPII_TransM_ERGL1B_sec_Sec12p_Sar1p_Shl23p_Lst1p_Bet1p_Bos1p_complex Pre budding complex forming for soluble proteins (PAS_chr2-2_0063_COPII_TransM_ERGL1B_sec_Sec12p_Sar1p_Shl23p_Lst1p_Bet1p_Bos1p_complex)
   H2O + GTP + PAS_chr2-2_0063 => Phosphate + H+ + GDP + PAS_chr2-2_0063_COP_coated  (endoplasmic reticulum)

5782. PAS_chr2-2_0063 Mature (PAS_chr2-2_0063_Mature)
   PAS_chr2-2_0063 => PAS_chr2-2_0063_mature  (Golgi)

5783. PAS chr2-2 0065 ERAD misfold sec Kar2p complex (PAS_chr2-2_0065_misfold_ERAD_sec_Kar2p_complex)
   12 ATP + 12 H2O + PAS_chr2-2_0065 => 12 ADP + 12 Phosphate + 12 H+ + PAS_chr2-2_0065_misf  (endoplasmic reticulum)

5784. PAS_chr2-2_0065_ERAD2B
   PAS_chr2-2_0065_misf => PAS_chr2-2_0065_misf_G1  (endoplasmic reticulum)

5785. PAS_chr2-2_0065_ER no real function3 (PAS_chr2-2_0065_ERAD3B)
   PAS_chr2-2_0065_misf_G1 => PAS_chr2-2_0065_misf_G2  (endoplasmic reticulum)

5786. PAS_chr2-2_0065_ER no real function4 (PAS_chr2-2_0065_ERAD4B)
   PAS_chr2-2_0065_misf_G2 => PAS_chr2-2_0065_misf_G3  (endoplasmic reticulum)

5787. PAS chr2-2 0065 GPImisfoldII (PAS_chr2-2_0065_ERAD5B)
   PAS_chr2-2_0065_misf_G3 => PAS_chr2-2_0065_misf_G4  (endoplasmic reticulum)

5788. PAS_chr2-2_0065_Survaliancecplx formation of misfoled protein_Yos9p_Hrd3p_Hrd1p_Usa1p_Der1p (PAS_chr2-2_0065_ERADL_sec_Ubc6p_Ubc7p_Yos9p_Hrd1p_Hrd3p_Der1p_Usa1p_complex)
   PAS_chr2-2_0065_misf_G4 => PAS_chr2-2_0065_misf_G5  (endoplasmic reticulum)

5789. PAS_chr2-2_0065_cycle_accumulation
   PAS_chr2-2_0065_misf => PAS_chr2-2_0065_misf2  (endoplasmic reticulum)

5790. PAS chr2-2 0065 cycle accumulation sec acc kar2p complex (PAS_chr2-2_0065_cycle_accumulation_sec_acc_Kar2p_complex)
   120 ATP + 120 H2O + PAS_chr2-2_0065_misf2 => 120 ADP + 120 Phosphate + 120 H+ + PAS_chr2-2_0065_misfolding_acc  (endoplasmic reticulum)

5791. PAS chr2-2 0065 ERAD sec Dsk2p Rad23p Uba1p complex (PAS_chr2-2_0065_ERAD7C_sec_Dsk2p_Rad23p_Uba1p_complex)
   PAS_chr2-2_0065_misf_G6 => PAS_chr2-2_0065_misfolding  (cytoplasm)

5792. PAS_chr2-2_0065_degradation_misfolding_c
   PAS_chr2-2_0065_misfolding => PAS_chr2-2_0065_subunit  (cytoplasm)

5793. r_PAS_chr2-2_0065_subunit_degradation
   583 H2O + 583 ATP + PAS_chr2-2_0065_subunit => 583 H+ + 583 Phosphate + 11 L-Glutamine + 10 L-Glutamate + 583 ADP + 14 L-Methionine + 38 L-Serine + 31 L-Alanine + 12 L-Aspartate + 29 Glycine + 10 L-Asparagine + 22 L-Arginine + 8 L-Tryptophan + 27 L-Phenylalanine + 12 L-Lysine + 19 L-Tyrosine + 32 L-Threonine + 17 L-Cysteine + 62 L-Leucine + 5 L-Histidine + 32 L-Valine + 22 L-Proline + 37 L-Isoleucine  (cytoplasm)

5794. PAS_chr2-2_0065_COPII_TransM_ERGL1B_sec_Sec12p_Sar1p_Sec23p_Sec24p_Bet1p_Bos1p_complex Pre budding complex forming for soluble proteins (PAS_chr2-2_0065_COPII_TransM_ERGL1B_sec_Sec12p_Sar1p_Sec23p_Sec24p_Bet1p_Bos1p_complex)
   H2O + GTP + PAS_chr2-2_0065 => Phosphate + H+ + GDP + PAS_chr2-2_0065_COP_coated  (endoplasmic reticulum)

5795. PAS_chr2-2_0065_COPII_TransM_ERGL1B_sec_Sec12p_Sar1p_Shl23p_Lst1p_Bet1p_Bos1p_complex Pre budding complex forming for soluble proteins (PAS_chr2-2_0065_COPII_TransM_ERGL1B_sec_Sec12p_Sar1p_Shl23p_Lst1p_Bet1p_Bos1p_complex)
   H2O + GTP + PAS_chr2-2_0065 => Phosphate + H+ + GDP + PAS_chr2-2_0065_COP_coated  (endoplasmic reticulum)

5796. PAS_chr2-2_0065 Mature (PAS_chr2-2_0065_Mature)
   PAS_chr2-2_0065 => PAS_chr2-2_0065_mature  (Golgi)

5797. PAS_chr2-2_0076_degradation_misfolding_c
   PAS_chr2-2_0076_misfolding => PAS_chr2-2_0076_subunit  (cytoplasm)

5798. r_PAS_chr2-2_0076_subunit_degradation
   1241 H2O + 1241 ATP + PAS_chr2-2_0076_subunit => 1241 H+ + 1241 Phosphate + 28 L-Glutamine + 44 L-Glutamate + 1241 ADP + 14 L-Methionine + 79 L-Serine + 48 L-Alanine + 55 L-Aspartate + 60 Glycine + 30 L-Asparagine + 31 L-Arginine + 12 L-Tryptophan + 73 L-Phenylalanine + 47 L-Lysine + 44 L-Tyrosine + 51 L-Threonine + 8 L-Cysteine + 117 L-Leucine + 27 L-Histidine + 64 L-Valine + 38 L-Proline + 86 L-Isoleucine  (cytoplasm)

5799. PAS chr2-2 0076 M8 GLNG Golgi N linked glycosylation I sec Och1p complex (PAS_chr2-2_0076_GLNG_Golgi_N_linked_glycosylation_I_sec_Och1p_complex)
   3 GDP-D-mannose + PAS_chr2-2_0076_M8 => 3 GDP + PAS_chr2-2_0076_M8_GNG_G1  (Golgi)

5800. PAS chr2-2 0076 M8 GLNG Golgi N linked glycosylation II sec MPOLI complex (PAS_chr2-2_0076_GLNG_Golgi_N_linked_glycosylation_II_sec_MPOLI_complex)
   5.4 GDP-D-mannose + PAS_chr2-2_0076_M8_GNG_G1 => 5.4 GDP + PAS_chr2-2_0076_M8_GNG_G2  (Golgi)

5801. PAS chr2-2 0076 M8 GLNG Golgi N linked glycosylation III sec MPoLII complex (PAS_chr2-2_0076_GLNG_Golgi_N_linked_glycosylation_III_sec_MPoLII_complex)
   18 GDP-D-mannose + PAS_chr2-2_0076_M8_GNG_G2 => 18 GDP + PAS_chr2-2_0076_M8_GNG_G3  (Golgi)

5802. PAS chr2-2 0076 M8 GLNG Golgi N linked glycosylation II sec Mnn2pA complex (PAS_chr2-2_0076_GLNG_Golgi_N_linked_glycosylation_II_sec_Mnn2pA_complex)
   0.6 GDP-D-mannose + PAS_chr2-2_0076_M8_GNG_G3 => 0.6 GDP + PAS_chr2-2_0076_M8_GNG_G4  (Golgi)

5803. PAS_chr2-2_0076_M8_GNG_G4 Mature (PAS_chr2-2_0076_Mature)
   PAS_chr2-2_0076_M8_GNG_G4 => PAS_chr2-2_0076_M8_GNG_G4_mature  (Golgi)

5804. PAS chr2-2 0076 M8 GLNG Golgi N linked glycosylation II sec Mnn2pB complex (PAS_chr2-2_0076_GLNG_Golgi_N_linked_glycosylation_II_sec_Mnn2pB_complex)
   0.6 GDP-D-mannose + PAS_chr2-2_0076_M8_GNG_G3 => 0.6 GDP + PAS_chr2-2_0076_M8_GNG_G4  (Golgi)

5805. PAS chr2-2 0076 M8 GLNG Golgi N linked glycosylation II sec Mnn2pC complex (PAS_chr2-2_0076_GLNG_Golgi_N_linked_glycosylation_II_sec_Mnn2pC_complex)
   0.6 GDP-D-mannose + PAS_chr2-2_0076_M8_GNG_G3 => 0.6 GDP + PAS_chr2-2_0076_M8_GNG_G4  (Golgi)

5806. PAS_chr2-2_0084_degradation_misfolding_c
   PAS_chr2-2_0084_misfolding => PAS_chr2-2_0084_subunit  (cytoplasm)

5807. r_PAS_chr2-2_0084_subunit_degradation
   655 H2O + 655 ATP + PAS_chr2-2_0084_subunit => 655 H+ + 655 Phosphate + 15 L-Glutamine + 27 L-Glutamate + 655 ADP + 8 L-Methionine + 41 L-Serine + 45 L-Alanine + 40 L-Aspartate + 39 Glycine + 19 L-Asparagine + 16 L-Arginine + 7 L-Tryptophan + 24 L-Phenylalanine + 30 L-Lysine + 20 L-Tyrosine + 32 L-Threonine + 3 L-Cysteine + 46 L-Leucine + 17 L-Histidine + 34 L-Valine + 15 L-Proline + 27 L-Isoleucine  (cytoplasm)

5808. PAS chr2-2 0084 OG M1 M8 GLNG Golgi N linked glycosylation I sec Och1p complex (PAS_chr2-2_0084_GLNG_Golgi_N_linked_glycosylation_I_sec_Och1p_complex)
   3 GDP-D-mannose + PAS_chr2-2_0084_OG_M1_M8 => 3 GDP + PAS_chr2-2_0084_OG_M1_M8_GNG_G1  (Golgi)

5809. PAS chr2-2 0084 OG M1 M8 GLNG Golgi N linked glycosylation II sec MPOLI complex (PAS_chr2-2_0084_GLNG_Golgi_N_linked_glycosylation_II_sec_MPOLI_complex)
   5.4 GDP-D-mannose + PAS_chr2-2_0084_OG_M1_M8_GNG_G1 => 5.4 GDP + PAS_chr2-2_0084_OG_M1_M8_GNG_G2  (Golgi)

5810. PAS chr2-2 0084 OG M1 M8 GLNG Golgi N linked glycosylation III sec MPoLII complex (PAS_chr2-2_0084_GLNG_Golgi_N_linked_glycosylation_III_sec_MPoLII_complex)
   18 GDP-D-mannose + PAS_chr2-2_0084_OG_M1_M8_GNG_G2 => 18 GDP + PAS_chr2-2_0084_OG_M1_M8_GNG_G3  (Golgi)

5811. PAS chr2-2 0084 OG M1 M8 GLNG Golgi N linked glycosylation II sec Mnn2pA complex (PAS_chr2-2_0084_GLNG_Golgi_N_linked_glycosylation_II_sec_Mnn2pA_complex)
   0.6 GDP-D-mannose + PAS_chr2-2_0084_OG_M1_M8_GNG_G3 => 0.6 GDP + PAS_chr2-2_0084_OG_M1_M8_GNG_G4  (Golgi)

5812. PAS chr2-2 0084 OG M1 M8 GNG G4 GLOG Golgi O linked manosylation I sec KTR complex (PAS_chr2-2_0084_GLOG_Golgi_O_linked_manosylation_I_sec_KTR_complex)
   2 GDP-D-mannose + PAS_chr2-2_0084_OG_M1_M8_GNG_G4 => 2 GDP + PAS_chr2-2_0084_OG_M1_M8_GNG_G4_GOG_G1  (Golgi)

5813. PAS_chr2-2_0084_OG_M1_M8_GNG_G4_GOG_G1 Mature (PAS_chr2-2_0084_Mature)
   PAS_chr2-2_0084_OG_M1_M8_GNG_G4_GOG_G1 => PAS_chr2-2_0084_OG_M1_M8_GNG_G4_GOG_G1_mature  (Golgi)

5814. PAS chr2-2 0084 OG M1 M8 GLNG Golgi N linked glycosylation II sec Mnn2pB complex (PAS_chr2-2_0084_GLNG_Golgi_N_linked_glycosylation_II_sec_Mnn2pB_complex)
   0.6 GDP-D-mannose + PAS_chr2-2_0084_OG_M1_M8_GNG_G3 => 0.6 GDP + PAS_chr2-2_0084_OG_M1_M8_GNG_G4  (Golgi)

5815. PAS chr2-2 0084 OG M1 M8 GLNG Golgi N linked glycosylation II sec Mnn2pC complex (PAS_chr2-2_0084_GLNG_Golgi_N_linked_glycosylation_II_sec_Mnn2pC_complex)
   0.6 GDP-D-mannose + PAS_chr2-2_0084_OG_M1_M8_GNG_G3 => 0.6 GDP + PAS_chr2-2_0084_OG_M1_M8_GNG_G4  (Golgi)

5816. PAS chr2-2 0092 ERAD misfold sec Kar2p complex (PAS_chr2-2_0092_misfold_ERAD_sec_Kar2p_complex)
   2 ATP + 2 H2O + PAS_chr2-2_0092 => 2 ADP + 2 Phosphate + 2 H+ + PAS_chr2-2_0092_misf  (endoplasmic reticulum)

5817. PAS_chr2-2_0092_ERAD2B
   PAS_chr2-2_0092_misf => PAS_chr2-2_0092_misf_G1  (endoplasmic reticulum)

5818. PAS_chr2-2_0092_ER no real function3 (PAS_chr2-2_0092_ERAD3B)
   PAS_chr2-2_0092_misf_G1 => PAS_chr2-2_0092_misf_G2  (endoplasmic reticulum)

5819. PAS_chr2-2_0092_ER no real function4 (PAS_chr2-2_0092_ERAD4B)
   PAS_chr2-2_0092_misf_G2 => PAS_chr2-2_0092_misf_G3  (endoplasmic reticulum)

5820. PAS chr2-2 0092 GPImisfoldII (PAS_chr2-2_0092_ERAD5B)
   PAS_chr2-2_0092_misf_G3 => PAS_chr2-2_0092_misf_G4  (endoplasmic reticulum)

5821. PAS_chr2-2_0092_Survaliancecplx formation of misfoled protein_Yos9p_Hrd3p_Hrd1p_Usa1p_Der1p (PAS_chr2-2_0092_ERADL_sec_Ubc6p_Ubc7p_Yos9p_Hrd1p_Hrd3p_Der1p_Usa1p_complex)
   PAS_chr2-2_0092_misf_G4 => PAS_chr2-2_0092_misf_G5  (endoplasmic reticulum)

5822. PAS_chr2-2_0092_cycle_accumulation
   PAS_chr2-2_0092_misf => PAS_chr2-2_0092_misf2  (endoplasmic reticulum)

5823. PAS chr2-2 0092 cycle accumulation sec acc kar2p complex (PAS_chr2-2_0092_cycle_accumulation_sec_acc_Kar2p_complex)
   20 ATP + 20 H2O + PAS_chr2-2_0092_misf2 => 20 ADP + 20 Phosphate + 20 H+ + PAS_chr2-2_0092_misfolding_acc  (endoplasmic reticulum)

5824. PAS chr2-2 0092 ERAD sec Dsk2p Rad23p Uba1p complex (PAS_chr2-2_0092_ERAD7C_sec_Dsk2p_Rad23p_Uba1p_complex)
   PAS_chr2-2_0092_misf_G6 => PAS_chr2-2_0092_misfolding  (cytoplasm)

5825. PAS_chr2-2_0092_degradation_misfolding_c
   PAS_chr2-2_0092_misfolding => PAS_chr2-2_0092_subunit  (cytoplasm)

5826. r_PAS_chr2-2_0092_subunit_degradation
   96 H2O + 96 ATP + PAS_chr2-2_0092_subunit => 96 H+ + 96 Phosphate + L-Glutamine + 11 L-Glutamate + 96 ADP + 3 L-Methionine + L-Serine + 3 L-Alanine + 4 L-Aspartate + 3 Glycine + 4 L-Asparagine + 5 L-Arginine + L-Tryptophan + 2 L-Phenylalanine + 9 L-Lysine + 3 L-Tyrosine + 3 L-Threonine + 6 L-Leucine + 3 L-Valine + 7 L-Proline + 6 L-Isoleucine  (cytoplasm)

5827. PAS_chr2-2_0092_s_COPII_normal_ERGL1A_sec_Sec12p_Sar1p_Sec23p_Sec24p_Erv29p_Bet1p_Bos1p_complex Pre budding complex forming for soluble proteins (PAS_chr2-2_0092_COPII_normal_ERGL1A_sec_Sec12p_Sar1p_Sec23p_Sec24p_Erv29p_Bet1p_Bos1p_complex)
   H2O + GTP + PAS_chr2-2_0092 => Phosphate + H+ + GDP + PAS_chr2-2_0092_COP_coated  (endoplasmic reticulum)

5828. PAS_chr2-2_0092_s_COPII_normal_ERGL1A_sec_Sec12p_Sar1p_Shl23p_Lst1p_Erv29p_Bet1p_Bos1p_complex Pre budding complex forming for soluble proteins (PAS_chr2-2_0092_COPII_normal_ERGL1A_sec_Sec12p_Sar1p_Shl23p_Lst1p_Erv29p_Bet1p_Bos1p_complex)
   H2O + GTP + PAS_chr2-2_0092 => Phosphate + H+ + GDP + PAS_chr2-2_0092_COP_coated  (endoplasmic reticulum)

5829. PAS_chr2-2_0092 Mature (PAS_chr2-2_0092_Mature)
   PAS_chr2-2_0092 => PAS_chr2-2_0092_mature  (Golgi)

5830. PAS_chr2-2_0094_degradation_misfolding_c
   PAS_chr2-2_0094_misfolding => PAS_chr2-2_0094_subunit  (cytoplasm)

5831. r_PAS_chr2-2_0094_subunit_degradation
   1331 H2O + 1331 ATP + PAS_chr2-2_0094_subunit => 1331 H+ + 1331 Phosphate + 42 L-Glutamine + 60 L-Glutamate + 1331 ADP + 25 L-Methionine + 88 L-Serine + 68 L-Alanine + 56 L-Aspartate + 52 Glycine + 60 L-Asparagine + 50 L-Arginine + 17 L-Tryptophan + 58 L-Phenylalanine + 64 L-Lysine + 48 L-Tyrosine + 46 L-Threonine + 14 L-Cysteine + 90 L-Leucine + 18 L-Histidine + 74 L-Valine + 45 L-Proline + 50 L-Isoleucine  (cytoplasm)

5832. PAS chr2-2 0094 OG M1 GLOG Golgi O linked manosylation I sec KTR complex (PAS_chr2-2_0094_GLOG_Golgi_O_linked_manosylation_I_sec_KTR_complex)
   4 GDP-D-mannose + PAS_chr2-2_0094_OG_M1 => 4 GDP + PAS_chr2-2_0094_OG_M1_GOG_G1  (Golgi)

5833. PAS_chr2-2_0094_OG_M1_GOG_G1 Mature (PAS_chr2-2_0094_Mature)
   PAS_chr2-2_0094_OG_M1_GOG_G1 => PAS_chr2-2_0094_OG_M1_GOG_G1_mature  (Golgi)

5834. PAS chr2-2 0101 ERAD misfold sec Kar2p complex (PAS_chr2-2_0101_misfold_ERAD_sec_Kar2p_complex)
   17 ATP + 17 H2O + PAS_chr2-2_0101 => 17 ADP + 17 Phosphate + 17 H+ + PAS_chr2-2_0101_misf  (endoplasmic reticulum)

5835. PAS_chr2-2_0101_ERAD2B
   PAS_chr2-2_0101_misf => PAS_chr2-2_0101_misf_G1  (endoplasmic reticulum)

5836. PAS_chr2-2_0101_ER no real function3 (PAS_chr2-2_0101_ERAD3B)
   PAS_chr2-2_0101_misf_G1 => PAS_chr2-2_0101_misf_G2  (endoplasmic reticulum)

5837. PAS_chr2-2_0101_ER no real function4 (PAS_chr2-2_0101_ERAD4B)
   PAS_chr2-2_0101_misf_G2 => PAS_chr2-2_0101_misf_G3  (endoplasmic reticulum)

5838. PAS chr2-2 0101 GPImisfoldII (PAS_chr2-2_0101_ERAD5B)
   PAS_chr2-2_0101_misf_G3 => PAS_chr2-2_0101_misf_G4  (endoplasmic reticulum)

5839. PAS_chr2-2_0101_Survaliancecplx formation of misfoled protein_Yos9p_Hrd3p_Hrd1p_Usa1p_Der1p (PAS_chr2-2_0101_ERADL_sec_Ubc6p_Ubc7p_Yos9p_Hrd1p_Hrd3p_Der1p_Usa1p_complex)
   PAS_chr2-2_0101_misf_G4 => PAS_chr2-2_0101_misf_G5  (endoplasmic reticulum)

5840. PAS_chr2-2_0101_cycle_accumulation
   PAS_chr2-2_0101_misf => PAS_chr2-2_0101_misf2  (endoplasmic reticulum)

5841. PAS chr2-2 0101 cycle accumulation sec acc kar2p complex (PAS_chr2-2_0101_cycle_accumulation_sec_acc_Kar2p_complex)
   170 ATP + 170 H2O + PAS_chr2-2_0101_misf2 => 170 ADP + 170 Phosphate + 170 H+ + PAS_chr2-2_0101_misfolding_acc  (endoplasmic reticulum)

5842. PAS chr2-2 0101 ERAD sec Dsk2p Rad23p Uba1p complex (PAS_chr2-2_0101_ERAD7C_sec_Dsk2p_Rad23p_Uba1p_complex)
   PAS_chr2-2_0101_misf_G6 => PAS_chr2-2_0101_misfolding  (cytoplasm)

5843. PAS_chr2-2_0101_degradation_misfolding_c
   PAS_chr2-2_0101_misfolding => PAS_chr2-2_0101_subunit  (cytoplasm)

5844. r_PAS_chr2-2_0101_subunit_degradation
   860 H2O + 860 ATP + PAS_chr2-2_0101_subunit => 860 H+ + 860 Phosphate + 21 L-Glutamine + 23 L-Glutamate + 860 ADP + 18 L-Methionine + 61 L-Serine + 43 L-Alanine + 37 L-Aspartate + 47 Glycine + 30 L-Asparagine + 17 L-Arginine + 12 L-Tryptophan + 42 L-Phenylalanine + 26 L-Lysine + 13 L-Tyrosine + 39 L-Threonine + 8 L-Cysteine + 82 L-Leucine + 11 L-Histidine + 47 L-Valine + 25 L-Proline + 61 L-Isoleucine  (cytoplasm)

5845. PAS_chr2-2_0101_COPII_TransM_ERGL1B_sec_Sec12p_Sar1p_Sec23p_Sec24p_Bet1p_Bos1p_complex Pre budding complex forming for soluble proteins (PAS_chr2-2_0101_COPII_TransM_ERGL1B_sec_Sec12p_Sar1p_Sec23p_Sec24p_Bet1p_Bos1p_complex)
   H2O + GTP + PAS_chr2-2_0101 => Phosphate + H+ + GDP + PAS_chr2-2_0101_COP_coated  (endoplasmic reticulum)

5846. PAS_chr2-2_0101_COPII_TransM_ERGL1B_sec_Sec12p_Sar1p_Shl23p_Lst1p_Bet1p_Bos1p_complex Pre budding complex forming for soluble proteins (PAS_chr2-2_0101_COPII_TransM_ERGL1B_sec_Sec12p_Sar1p_Shl23p_Lst1p_Bet1p_Bos1p_complex)
   H2O + GTP + PAS_chr2-2_0101 => Phosphate + H+ + GDP + PAS_chr2-2_0101_COP_coated  (endoplasmic reticulum)

5847. PAS_chr2-2_0101 Mature (PAS_chr2-2_0101_Mature)
   PAS_chr2-2_0101 => PAS_chr2-2_0101_mature  (Golgi)

5848. PAS_chr2-2_0104 folding into n (PAS_chr2-2_0104_folding_n)
   PAS_chr2-2_0104_peptide => PAS_chr2-2_0104_folding  (nucleus)

5849. PAS_chr2-2_0104 Misfolding (PAS_chr2-2_0104_misfold_n)
   PAS_chr2-2_0104_folding => PAS_chr2-2_0104_misfolding  (nucleus)

5850. PAS_chr2-2_0104 Misfolding (PAS_chr2-2_0104_degradation_misfolding_n)
   PAS_chr2-2_0104_misfolding => PAS_chr2-2_0104_subunit  (nucleus)

5851. PAS_chr2-2_0105_degradation_misfolding_c
   PAS_chr2-2_0105_misfolding => PAS_chr2-2_0105_subunit  (cytoplasm)

5852. r_PAS_chr2-2_0105_subunit_degradation
   488 H2O + 488 ATP + PAS_chr2-2_0105_subunit => 488 H+ + 488 Phosphate + 17 L-Glutamine + 30 L-Glutamate + 488 ADP + 7 L-Methionine + 25 L-Serine + 9 L-Alanine + 19 L-Aspartate + 18 Glycine + 24 L-Asparagine + 19 L-Arginine + 9 L-Tryptophan + 29 L-Phenylalanine + 21 L-Lysine + 26 L-Tyrosine + 18 L-Threonine + 9 L-Cysteine + 33 L-Leucine + 10 L-Histidine + 15 L-Valine + 18 L-Proline + 21 L-Isoleucine  (cytoplasm)

5853. PAS chr2-2 0105 OG M1 GLOG Golgi O linked manosylation I sec KTR complex (PAS_chr2-2_0105_GLOG_Golgi_O_linked_manosylation_I_sec_KTR_complex)
   2 GDP-D-mannose + PAS_chr2-2_0105_OG_M1 => 2 GDP + PAS_chr2-2_0105_OG_M1_GOG_G1  (Golgi)

5854. PAS_chr2-2_0105_OG_M1_GOG_G1 Mature (PAS_chr2-2_0105_Mature)
   PAS_chr2-2_0105_OG_M1_GOG_G1 => PAS_chr2-2_0105_OG_M1_GOG_G1_mature  (Golgi)

5855. PAS chr2-2 0105 OG M1 GOG G1 mature transportFromGolgiToOthercompartment (PAS_chr2-2_0105_transportFromGolgiToOthercompartment)
   PAS_chr2-2_0105_OG_M1_GOG_G1_mature => PAS_chr2-2_0105_folding  (Golgi)

5856. PAS_chr2-2_0107_degradation_misfolding_c
   PAS_chr2-2_0107_misfolding => PAS_chr2-2_0107_subunit  (cytoplasm)

5857. r_PAS_chr2-2_0107_subunit_degradation
   365 H2O + 365 ATP + PAS_chr2-2_0107_subunit => 365 H+ + 365 Phosphate + 11 L-Glutamine + 21 L-Glutamate + 365 ADP + 3 L-Methionine + 27 L-Serine + 9 L-Alanine + 23 L-Aspartate + 14 Glycine + 16 L-Asparagine + 12 L-Arginine + 5 L-Tryptophan + 17 L-Phenylalanine + 15 L-Lysine + 10 L-Tyrosine + 10 L-Threonine + 3 L-Cysteine + 32 L-Leucine + 8 L-Histidine + 16 L-Valine + 10 L-Proline + 20 L-Isoleucine  (cytoplasm)

5858. PAS chr2-2 0107 M8 GLNG Golgi N linked glycosylation I sec Och1p complex (PAS_chr2-2_0107_GLNG_Golgi_N_linked_glycosylation_I_sec_Och1p_complex)
   GDP-D-mannose + PAS_chr2-2_0107_M8 => GDP + PAS_chr2-2_0107_M8_GNG_G1  (Golgi)

5859. PAS chr2-2 0107 M8 GLNG Golgi N linked glycosylation II sec MPOLI complex (PAS_chr2-2_0107_GLNG_Golgi_N_linked_glycosylation_II_sec_MPOLI_complex)
   1.8 GDP-D-mannose + PAS_chr2-2_0107_M8_GNG_G1 => 1.8 GDP + PAS_chr2-2_0107_M8_GNG_G2  (Golgi)

5860. PAS chr2-2 0107 M8 GLNG Golgi N linked glycosylation III sec MPoLII complex (PAS_chr2-2_0107_GLNG_Golgi_N_linked_glycosylation_III_sec_MPoLII_complex)
   6 GDP-D-mannose + PAS_chr2-2_0107_M8_GNG_G2 => 6 GDP + PAS_chr2-2_0107_M8_GNG_G3  (Golgi)

5861. PAS chr2-2 0107 M8 GLNG Golgi N linked glycosylation II sec Mnn2pA complex (PAS_chr2-2_0107_GLNG_Golgi_N_linked_glycosylation_II_sec_Mnn2pA_complex)
   0.2 GDP-D-mannose + PAS_chr2-2_0107_M8_GNG_G3 => 0.2 GDP + PAS_chr2-2_0107_M8_GNG_G4  (Golgi)

5862. PAS_chr2-2_0107_M8_GNG_G4 Mature (PAS_chr2-2_0107_Mature)
   PAS_chr2-2_0107_M8_GNG_G4 => PAS_chr2-2_0107_M8_GNG_G4_mature  (Golgi)

5863. PAS chr2-2 0107 M8 GLNG Golgi N linked glycosylation II sec Mnn2pB complex (PAS_chr2-2_0107_GLNG_Golgi_N_linked_glycosylation_II_sec_Mnn2pB_complex)
   0.2 GDP-D-mannose + PAS_chr2-2_0107_M8_GNG_G3 => 0.2 GDP + PAS_chr2-2_0107_M8_GNG_G4  (Golgi)

5864. PAS chr2-2 0107 M8 GLNG Golgi N linked glycosylation II sec Mnn2pC complex (PAS_chr2-2_0107_GLNG_Golgi_N_linked_glycosylation_II_sec_Mnn2pC_complex)
   0.2 GDP-D-mannose + PAS_chr2-2_0107_M8_GNG_G3 => 0.2 GDP + PAS_chr2-2_0107_M8_GNG_G4  (Golgi)

5865. PAS_chr2-2_0111 folding into m (PAS_chr2-2_0111_folding_m)
   PAS_chr2-2_0111_peptide => PAS_chr2-2_0111_folding  (mitochondrion)

5866. PAS_chr2-2_0111 Misfolding (PAS_chr2-2_0111_misfold_m)
   PAS_chr2-2_0111_folding => PAS_chr2-2_0111_misfolding  (mitochondrion)

5867. PAS_chr2-2_0111 Misfolding (PAS_chr2-2_0111_degradation_misfolding_m)
   PAS_chr2-2_0111_misfolding => PAS_chr2-2_0111_subunit  (mitochondrion)

5868. PAS_chr2-2_0119 folding into m (PAS_chr2-2_0119_folding_m)
   PAS_chr2-2_0119_peptide => PAS_chr2-2_0119_folding  (mitochondrion)

5869. PAS_chr2-2_0119 Misfolding (PAS_chr2-2_0119_misfold_m)
   PAS_chr2-2_0119_folding => PAS_chr2-2_0119_misfolding  (mitochondrion)

5870. PAS_chr2-2_0119 Misfolding (PAS_chr2-2_0119_degradation_misfolding_m)
   PAS_chr2-2_0119_misfolding => PAS_chr2-2_0119_subunit  (mitochondrion)

5871. PAS_chr2-2_0125_degradation_misfolding_c
   PAS_chr2-2_0125_misfolding => PAS_chr2-2_0125_subunit  (cytoplasm)

5872. r_PAS_chr2-2_0125_subunit_degradation
   509 H2O + 509 ATP + PAS_chr2-2_0125_subunit => 509 H+ + 509 Phosphate + 15 L-Glutamine + 23 L-Glutamate + 509 ADP + 11 L-Methionine + 27 L-Serine + 18 L-Alanine + 22 L-Aspartate + 15 Glycine + 29 L-Asparagine + 14 L-Arginine + 4 L-Tryptophan + 27 L-Phenylalanine + 23 L-Lysine + 22 L-Tyrosine + 19 L-Threonine + 3 L-Cysteine + 44 L-Leucine + 11 L-Histidine + 19 L-Valine + 19 L-Proline + 28 L-Isoleucine  (cytoplasm)

5873. PAS chr2-2 0125 OG M1 GLOG Golgi O linked manosylation I sec KTR complex (PAS_chr2-2_0125_GLOG_Golgi_O_linked_manosylation_I_sec_KTR_complex)
   2 GDP-D-mannose + PAS_chr2-2_0125_OG_M1 => 2 GDP + PAS_chr2-2_0125_OG_M1_GOG_G1  (Golgi)

5874. PAS_chr2-2_0125_OG_M1_GOG_G1 Mature (PAS_chr2-2_0125_Mature)
   PAS_chr2-2_0125_OG_M1_GOG_G1 => PAS_chr2-2_0125_OG_M1_GOG_G1_mature  (Golgi)

5875. PAS_chr2-2_0127 folding into m (PAS_chr2-2_0127_folding_m)
   PAS_chr2-2_0127_peptide => PAS_chr2-2_0127_folding  (mitochondrion)

5876. PAS_chr2-2_0127 Misfolding (PAS_chr2-2_0127_misfold_m)
   PAS_chr2-2_0127_folding => PAS_chr2-2_0127_misfolding  (mitochondrion)

5877. PAS_chr2-2_0127 Misfolding (PAS_chr2-2_0127_degradation_misfolding_m)
   PAS_chr2-2_0127_misfolding => PAS_chr2-2_0127_subunit  (mitochondrion)

5878. PAS_chr2-2_0131 folding into p (PAS_chr2-2_0131_folding_p)
   PAS_chr2-2_0131_peptide => PAS_chr2-2_0131_folding  (peroxisome)

5879. PAS_chr2-2_0131 Misfolding (PAS_chr2-2_0131_misfold_p)
   PAS_chr2-2_0131_folding => PAS_chr2-2_0131_misfolding  (peroxisome)

5880. PAS_chr2-2_0131 Misfolding (PAS_chr2-2_0131_degradation_misfolding_p)
   PAS_chr2-2_0131_misfolding => PAS_chr2-2_0131_subunit  (peroxisome)

5881. PAS_chr2-2_0149 folding into n (PAS_chr2-2_0149_folding_n)
   PAS_chr2-2_0149_peptide => PAS_chr2-2_0149_folding  (nucleus)

5882. PAS_chr2-2_0149 Misfolding (PAS_chr2-2_0149_misfold_n)
   PAS_chr2-2_0149_folding => PAS_chr2-2_0149_misfolding  (nucleus)

5883. PAS_chr2-2_0149 Misfolding (PAS_chr2-2_0149_degradation_misfolding_n)
   PAS_chr2-2_0149_misfolding => PAS_chr2-2_0149_subunit  (nucleus)

5884. PAS_chr2-2_0160_degradation_misfolding_c
   PAS_chr2-2_0160_misfolding => PAS_chr2-2_0160_subunit  (cytoplasm)

5885. r_PAS_chr2-2_0160_subunit_degradation
   583 H2O + 583 ATP + PAS_chr2-2_0160_subunit => 583 H+ + 583 Phosphate + 13 L-Glutamine + 16 L-Glutamate + 583 ADP + 10 L-Methionine + 41 L-Serine + 33 L-Alanine + 16 L-Aspartate + 27 Glycine + 16 L-Asparagine + 12 L-Arginine + 2 L-Tryptophan + 27 L-Phenylalanine + 15 L-Lysine + 17 L-Tyrosine + 31 L-Threonine + 7 L-Cysteine + 53 L-Leucine + 8 L-Histidine + 39 L-Valine + 22 L-Proline + 45 L-Isoleucine  (cytoplasm)

5886. PAS chr2-2 0160 GPI G6 M8 GLNG Golgi N linked glycosylation I sec Och1p complex (PAS_chr2-2_0160_GLNG_Golgi_N_linked_glycosylation_I_sec_Och1p_complex)
   GDP-D-mannose + PAS_chr2-2_0160_GPI_G6_M8 => GDP + PAS_chr2-2_0160_GPI_G6_M8_GNG_G1  (Golgi)

5887. PAS chr2-2 0160 GPI G6 M8 GLNG Golgi N linked glycosylation II sec MPOLI complex (PAS_chr2-2_0160_GLNG_Golgi_N_linked_glycosylation_II_sec_MPOLI_complex)
   1.8 GDP-D-mannose + PAS_chr2-2_0160_GPI_G6_M8_GNG_G1 => 1.8 GDP + PAS_chr2-2_0160_GPI_G6_M8_GNG_G2  (Golgi)

5888. PAS chr2-2 0160 GPI G6 M8 GLNG Golgi N linked glycosylation III sec MPoLII complex (PAS_chr2-2_0160_GLNG_Golgi_N_linked_glycosylation_III_sec_MPoLII_complex)
   6 GDP-D-mannose + PAS_chr2-2_0160_GPI_G6_M8_GNG_G2 => 6 GDP + PAS_chr2-2_0160_GPI_G6_M8_GNG_G3  (Golgi)

5889. PAS chr2-2 0160 GPI G6 M8 GLNG Golgi N linked glycosylation II sec Mnn2pA complex (PAS_chr2-2_0160_GLNG_Golgi_N_linked_glycosylation_II_sec_Mnn2pA_complex)
   0.2 GDP-D-mannose + PAS_chr2-2_0160_GPI_G6_M8_GNG_G3 => 0.2 GDP + PAS_chr2-2_0160_GPI_G6_M8_GNG_G4  (Golgi)

5890. PAS_chr2-2_0160_GPI_G6_M8_GNG_G4 Mature (PAS_chr2-2_0160_Mature)
   PAS_chr2-2_0160_GPI_G6_M8_GNG_G4 => PAS_chr2-2_0160_GPI_G6_M8_GNG_G4_mature  (Golgi)

5891. PAS chr2-2 0160 GPI G6 M8 GLNG Golgi N linked glycosylation II sec Mnn2pB complex (PAS_chr2-2_0160_GLNG_Golgi_N_linked_glycosylation_II_sec_Mnn2pB_complex)
   0.2 GDP-D-mannose + PAS_chr2-2_0160_GPI_G6_M8_GNG_G3 => 0.2 GDP + PAS_chr2-2_0160_GPI_G6_M8_GNG_G4  (Golgi)

5892. PAS chr2-2 0160 GPI G6 M8 GLNG Golgi N linked glycosylation II sec Mnn2pC complex (PAS_chr2-2_0160_GLNG_Golgi_N_linked_glycosylation_II_sec_Mnn2pC_complex)
   0.2 GDP-D-mannose + PAS_chr2-2_0160_GPI_G6_M8_GNG_G3 => 0.2 GDP + PAS_chr2-2_0160_GPI_G6_M8_GNG_G4  (Golgi)

5893. PAS_chr2-2_0165 folding into m (PAS_chr2-2_0165_folding_m)
   PAS_chr2-2_0165_peptide => PAS_chr2-2_0165_folding  (mitochondrion)

5894. PAS_chr2-2_0165 Misfolding (PAS_chr2-2_0165_misfold_m)
   PAS_chr2-2_0165_folding => PAS_chr2-2_0165_misfolding  (mitochondrion)

5895. PAS_chr2-2_0165 Misfolding (PAS_chr2-2_0165_degradation_misfolding_m)
   PAS_chr2-2_0165_misfolding => PAS_chr2-2_0165_subunit  (mitochondrion)

5896. PAS_chr2-2_0168 folding into m (PAS_chr2-2_0168_folding_m)
   PAS_chr2-2_0168_peptide => PAS_chr2-2_0168_folding  (mitochondrion)

5897. PAS_chr2-2_0168 Misfolding (PAS_chr2-2_0168_misfold_m)
   PAS_chr2-2_0168_folding => PAS_chr2-2_0168_misfolding  (mitochondrion)

5898. PAS_chr2-2_0168 Misfolding (PAS_chr2-2_0168_degradation_misfolding_m)
   PAS_chr2-2_0168_misfolding => PAS_chr2-2_0168_subunit  (mitochondrion)

5899. PAS chr2-2 0169 ERAD misfold sec Kar2p complex (PAS_chr2-2_0169_misfold_ERAD_sec_Kar2p_complex)
   2 ATP + 2 H2O + PAS_chr2-2_0169 => 2 ADP + 2 Phosphate + 2 H+ + PAS_chr2-2_0169_misf  (endoplasmic reticulum)

5900. PAS_chr2-2_0169_ERAD2B
   PAS_chr2-2_0169_misf => PAS_chr2-2_0169_misf_G1  (endoplasmic reticulum)

5901. PAS_chr2-2_0169_ER no real function3 (PAS_chr2-2_0169_ERAD3B)
   PAS_chr2-2_0169_misf_G1 => PAS_chr2-2_0169_misf_G2  (endoplasmic reticulum)

5902. PAS_chr2-2_0169_ER no real function4 (PAS_chr2-2_0169_ERAD4B)
   PAS_chr2-2_0169_misf_G2 => PAS_chr2-2_0169_misf_G3  (endoplasmic reticulum)

5903. PAS chr2-2 0169 GPImisfoldII (PAS_chr2-2_0169_ERAD5B)
   PAS_chr2-2_0169_misf_G3 => PAS_chr2-2_0169_misf_G4  (endoplasmic reticulum)

5904. PAS_chr2-2_0169_Survaliancecplx formation of misfoled protein_Yos9p_Hrd3p_Hrd1p_Usa1p_Der1p (PAS_chr2-2_0169_ERADL_sec_Ubc6p_Ubc7p_Yos9p_Hrd1p_Hrd3p_Der1p_Usa1p_complex)
   PAS_chr2-2_0169_misf_G4 => PAS_chr2-2_0169_misf_G5  (endoplasmic reticulum)

5905. PAS_chr2-2_0169_cycle_accumulation
   PAS_chr2-2_0169_misf => PAS_chr2-2_0169_misf2  (endoplasmic reticulum)

5906. PAS chr2-2 0169 cycle accumulation sec acc kar2p complex (PAS_chr2-2_0169_cycle_accumulation_sec_acc_Kar2p_complex)
   20 ATP + 20 H2O + PAS_chr2-2_0169_misf2 => 20 ADP + 20 Phosphate + 20 H+ + PAS_chr2-2_0169_misfolding_acc  (endoplasmic reticulum)

5907. PAS chr2-2 0169 ERAD sec Dsk2p Rad23p Uba1p complex (PAS_chr2-2_0169_ERAD7C_sec_Dsk2p_Rad23p_Uba1p_complex)
   PAS_chr2-2_0169_misf_G6 => PAS_chr2-2_0169_misfolding  (cytoplasm)

5908. PAS_chr2-2_0169_degradation_misfolding_c
   PAS_chr2-2_0169_misfolding => PAS_chr2-2_0169_subunit  (cytoplasm)

5909. r_PAS_chr2-2_0169_subunit_degradation
   52 H2O + 52 ATP + PAS_chr2-2_0169_subunit => 52 H+ + 52 Phosphate + 3 L-Glutamate + 52 ADP + L-Methionine + 2 L-Alanine + L-Aspartate + 6 Glycine + 2 L-Asparagine + 2 L-Arginine + L-Tryptophan + 5 L-Phenylalanine + L-Lysine + 2 L-Tyrosine + L-Threonine + L-Cysteine + 3 L-Leucine + 6 L-Histidine + 3 L-Valine + L-Proline  (cytoplasm)

5910. PAS_chr2-2_0169_COPII_TransM_ERGL1B_sec_Sec12p_Sar1p_Sec23p_Sec24p_Bet1p_Bos1p_complex Pre budding complex forming for soluble proteins (PAS_chr2-2_0169_COPII_TransM_ERGL1B_sec_Sec12p_Sar1p_Sec23p_Sec24p_Bet1p_Bos1p_complex)
   H2O + GTP + PAS_chr2-2_0169 => Phosphate + H+ + GDP + PAS_chr2-2_0169_COP_coated  (endoplasmic reticulum)

5911. PAS_chr2-2_0169_COPII_TransM_ERGL1B_sec_Sec12p_Sar1p_Shl23p_Lst1p_Bet1p_Bos1p_complex Pre budding complex forming for soluble proteins (PAS_chr2-2_0169_COPII_TransM_ERGL1B_sec_Sec12p_Sar1p_Shl23p_Lst1p_Bet1p_Bos1p_complex)
   H2O + GTP + PAS_chr2-2_0169 => Phosphate + H+ + GDP + PAS_chr2-2_0169_COP_coated  (endoplasmic reticulum)

5912. PAS_chr2-2_0169 Mature (PAS_chr2-2_0169_Mature)
   PAS_chr2-2_0169 => PAS_chr2-2_0169_mature  (Golgi)

5913. PAS_chr2-2_0193_degradation_misfolding_c
   PAS_chr2-2_0193_misfolding => PAS_chr2-2_0193_subunit  (cytoplasm)

5914. r_PAS_chr2-2_0193_subunit_degradation
   464 H2O + 464 ATP + PAS_chr2-2_0193_subunit => 464 H+ + 464 Phosphate + 12 L-Glutamine + 10 L-Glutamate + 464 ADP + 10 L-Methionine + 24 L-Serine + 12 L-Alanine + 19 L-Aspartate + 16 Glycine + 16 L-Asparagine + 14 L-Arginine + 10 L-Tryptophan + 25 L-Phenylalanine + 23 L-Lysine + 28 L-Tyrosine + 16 L-Threonine + 9 L-Cysteine + 39 L-Leucine + 8 L-Histidine + 23 L-Valine + 7 L-Proline + 37 L-Isoleucine  (cytoplasm)

5915. PAS chr2-2 0193 M8 GLNG Golgi N linked glycosylation I sec Och1p complex (PAS_chr2-2_0193_GLNG_Golgi_N_linked_glycosylation_I_sec_Och1p_complex)
   2 GDP-D-mannose + PAS_chr2-2_0193_M8 => 2 GDP + PAS_chr2-2_0193_M8_GNG_G1  (Golgi)

5916. PAS chr2-2 0193 M8 GLNG Golgi N linked glycosylation II sec MPOLI complex (PAS_chr2-2_0193_GLNG_Golgi_N_linked_glycosylation_II_sec_MPOLI_complex)
   3.6 GDP-D-mannose + PAS_chr2-2_0193_M8_GNG_G1 => 3.6 GDP + PAS_chr2-2_0193_M8_GNG_G2  (Golgi)

5917. PAS chr2-2 0193 M8 GLNG Golgi N linked glycosylation III sec MPoLII complex (PAS_chr2-2_0193_GLNG_Golgi_N_linked_glycosylation_III_sec_MPoLII_complex)
   12 GDP-D-mannose + PAS_chr2-2_0193_M8_GNG_G2 => 12 GDP + PAS_chr2-2_0193_M8_GNG_G3  (Golgi)